A KEGG organism pathway
Organism: Streptococcus agalactiae 138P (Prokaryotes > Bacteria > Bacilli > Streptococcus)
The steps and any description are KEGG's general ones. This genome's genes are matched to them by orthology.

Reactions:
  L-Leucine <=> 4-Methyl-2-oxopentanoate. L-Leucine + 2-Oxoglutarate <=> 4-Methyl-2-oxopentanoate + L-Glutamate (R01090, EC 2.6.1.42). Catalysed by branched-chain amino acid aminotransferase: V193_05370.
  Enzyme N6-(dihydrolipoyl)lysine => Enzyme N6-(lipoyl)lysine. Enzyme N6-(dihydrolipoyl)lysine + NAD+ <=> Enzyme N6-(lipoyl)lysine + NADH + H+ (R07618, EC 1.8.1.4). Catalysed by dihydrolipoyl dehydrogenase: V193_04190.
  (2S,3S)-3-Hydroxy-2-methylbutanoyl-CoA <=> 2-Methylacetoacetyl-CoA. (2S,3S)-3-Hydroxy-2-methylbutanoyl-CoA + NAD+ <=> 2-Methylacetoacetyl-CoA + NADH + H+ (R04203, EC 1.1.1.35). Catalysed by 3-hydroxyacyl-CoA dehydrogenase: V193_07475.
  Acetyl-CoA <=> Acetoacetyl-CoA. 2 Acetyl-CoA <=> CoA + Acetoacetyl-CoA (R00238, EC 2.3.1.9). Catalysed by acetyl-CoA C-acetyltransferase: V193_02625.
  Acetyl-CoA + Acetoacetyl-CoA => (S)-3-Hydroxy-3-methylglutaryl-CoA. (S)-3-Hydroxy-3-methylglutaryl-CoA + CoA <=> Acetyl-CoA + H2O + Acetoacetyl-CoA (R01978, EC 2.3.3.10). Catalysed by hydroxymethylglutaryl-CoA synthase: V193_05810.
  L-Valine <=> 3-Methyl-2-oxobutanoic acid. L-Valine + 2-Oxoglutarate <=> 3-Methyl-2-oxobutanoic acid + L-Glutamate (R01214, EC 2.6.1.42). Catalysed by branched-chain amino acid aminotransferase: V193_05370.
  L-Isoleucine <=> (S)-3-Methyl-2-oxopentanoic acid. L-Isoleucine + 2-Oxoglutarate <=> (S)-3-Methyl-2-oxopentanoic acid + L-Glutamate (R02199, EC 2.6.1.42). Catalysed by branched-chain amino acid aminotransferase: V193_05370.

The pathway described above: Valine, leucine and isoleucine degradation - Streptococcus agalactiae 138P
KEGG pathway sagp00280
Class: Metabolism > Amino acid metabolism
